Pathway: Nitrogen cycle - Gloeobacter kilaueensis
KEGG pathway glj01310
Organism: Gloeobacter kilaueensis (Prokaryotes > Bacteria > Cyanobacteriota > Gloeobacter)
Projected from a reference pathway through KEGG orthologs, so not all of it need apply to this organism.
Class: Pathway map

## Assimilatory nitrate reduction, nitrate => ammonia (module M00531, complete in this genome)
1) Nitrate => Nitrite. Nitrite + H2O + 2 Oxidized ferredoxin <=> Nitrate + 2 Reduced ferredoxin (R00791, EC 1.7.7.2). Catalysed by ferredoxin-nitrate reductase: narB (GKIL_4193).
2) Nitrite => Ammonia. Ammonia + 2 H2O + 6 Oxidized ferredoxin <=> Nitrite + 6 Reduced ferredoxin + 6 H+ (R00790, EC 1.7.7.1). Catalysed by ferredoxin-nitrite reductase: nirA (GKIL_0321).

## Modules complete in this genome
- Assimilatory nitrate reduction, nitrate => ammonia (M00531)
